Glutathione metabolism in Escherichia coli H30
Subsystem of AGORA2 Escherichia coli H30, a genome-scale metabolic model of Escherichia coli H30, version 2.01. It holds 12 reactions and 22 genes.

1. Alanyl Aminopeptidase (Cys-Gly) (AMPTASECG), EC 3.4.11.1, 3.4.11.2, 3.4.11.23, 3.4.13.-, 3.4.13.18
   L-cysteinylglycine + H2O -> L-cysteine + Glycine  (cytosol)
   Genes: (WP_001018194.1 or ECH30_RS0111490) or ECH30_RS0112970 or ECH30_RS0123130 or ECH30_RS0107170 or ECH30_RS0111020 or (WP_000133587.1 or ECH30_RS0122460) or ECH30_RS0112705

2. Gamma-Glutamylcysteine Synthetase (GLUCYS), EC 6.3.2.2
   ATP + L-cysteine + L-glutamate -> ADP + gamma-L-Glutamyl-L-cysteine + H+ + phosphate  (cytosol)
   Genes: WP_000611787.1 or ECH30_RS0121650

3. Glutathione Synthetase (GTHS), EC 6.3.2.3
   ATP + gamma-L-Glutamyl-L-cysteine + Glycine -> ADP + Reduced glutathione + H+ + phosphate  (cytosol)
   Genes: WP_000593272.1 or ECH30_RS0120240

4. Glutathione: 15-HPETE oxidoreductase (GOR)
   15(S)-HPETE(1-) + 2 Reduced glutathione <-> Oxidized glutathione + H2O + (15S)-15-Hydroxy-5,8,11-cis-13-trans-eicosatetraenoate  (cytosol)
   Genes: ECH30_RS0102135 or WP_001154193.1

5. glutathione disulfide reductase (GTHRD), EC 1.8.1.7
   2 Reduced glutathione + NADP+ <-> Oxidized glutathione + H+ + NADPH  (cytosol)
   Genes: ECH30_RS0117475

6. Glutathione Peroxidase (GTHP), EC 1.11.1.9
   2 Reduced glutathione + Hydrogen peroxide -> Oxidized glutathione + 2 H2O  (cytosol)
   Genes: (ECH30_RS0102135 or WP_001154193.1) or (ECH30_RS0102135 or WP_001154193.1)

7. Glutathione:poly(4-glutamyl-cysteinyl)glycine 4-glutamylcysteinyltransferase (PGCGGCT)
   (gamma-Glutamylcysteine)n-glycine + Reduced glutathione <-> [Glu(-Cys)]n+1-Gly + Glycine  (cytosol)
   Genes: WP_000595063.1

8. 5-Oxoproline Amidohydrolase (ATP-Hydrolysing) (Ir) (OPAHir), EC 3.5.2.9
   5-oxoprolinate + ATP + 2 H2O -> ADP + L-glutamate + H+ + phosphate  (cytosol)
   Genes: ECH30_RS0120285 or WP_000105566.1

9. (5-Glutamyl)-peptide:amino-acid 5-glutamyltransferase (5GLUP5T1), EC 2.3.2.2
   L-3-Cyanoalanine + L-glutamate + H+ <-> gamma-Glutamyl-beta-cyanoalanine + H2O  (cytosol)
   Genes: ECH30_RS0117870

10. (5-Glutamyl)-peptide:amino-acid 5-glutamyltransferase (5GLUP5T2), EC 2.3.2.2
   L-3-Cyanoalanine + L-glutamate + 2 H+ -> gamma-Glutamyl-3-aminopropiononitrile + CO2 + H2O  (cytosol)
   Genes: ECH30_RS0117870

11. Gamma-glutamyltransferase (GGTA), EC 2.3.2.2
   L-cysteinylglycine + L-glutamate -> Reduced glutathione + H2O  (cytosol)
   Genes: ECH30_RS0117870

12. trypanothione:hydroperoxide oxidoreductase (TPTHOR)
   N1,N8-Bis(glutathionyl)spermidine + Hydroperoxide <-> H2O + ROH + Trypanothione disulfide  (cytosol)
   Genes: WP_001068682.1 or WP_000152320.1